One subsystem of AGORA2 Pseudomonas fluorescens SS101, a genome-scale metabolic model of Pseudomonas fluorescens SS101, version 2.01: 13 reactions and 16 genes.
Reactions are grouped by the subsystem they have in other AGORA2 strains.

1. Erythrose 4-phosphate dehydrogenase, EC 1.2.1.72
   D-Erythrose 4-phosphate + H2O + NAD+ ⇌ 4-Phospho-D-erythronate + 2 H+ + NADH  (cytoplasm)
   Genes: 1038924.3.4196.peg

2. Erythronate 4-phosphate (4per) dehydrogenase, EC 1.1.1.290
   4-Phospho-D-erythronate + NAD+ ⇌ H+ + NADH + 2-Oxo-3-hydroxy-4-phosphobutanoate  (cytoplasm)
   Genes: 1038924.3.1502_4.peg or 1038924.3.1529_3.peg or 1038924.3.2269_4.peg or 1038924.3.2760_4.peg or 1038924.3.4995_4.peg or 1038924.3.921_4.peg

3. O-Phospho-4-hydroxy-L-threonine:2-oxoglutarate aminotransferase, EC 2.6.1.52
   L-glutamate + 2-Oxo-3-hydroxy-4-phosphobutanoate ⇌ 2-Oxoglutarate + O-Phospho-4-hydroxy-L-threonine  (cytoplasm)
   Genes: 1038924.3.1611.peg

4. 4-Hydroxy-L-threonine synthase, EC 4.2.3.1
   H2O + O-Phospho-4-hydroxy-L-threonine → 4-Hydroxy-L-threonine + phosphate  (cytoplasm)
   Genes: PFLSS101_RS05345 or PFLSS101_RS28260

5. NAD-dependent threonine 4-phosphate dehydrogenase, EC 1.1.1.262
   NAD+ + O-Phospho-4-hydroxy-L-threonine ⇌ 2-Amino-3-oxo-4-phosphonooxybutyrate + H+ + NADH  (cytoplasm)
   Genes: 1038924.3.4751_6.peg

6. pyridoxine 5-phosphate synthase, EC 2.6.99.2
   3-Amino-2-oxopropyl phosphate + 1-deoxy-D-xylulose 5-phosphate → 2 H2O + H+ + Pyridoxine 5-phosphate + phosphate  (cytoplasm)
   Genes: 1038924.3.1065.peg

7. Pyridoxine 5-Phosphate Oxidase, EC 1.4.3.5
   O2 + Pyridoxine 5-phosphate → Hydrogen peroxide + Pyridoxal 5-phosphate  (cytoplasm)
   Genes: 1038924.3.1307.peg

8. pyridoxine 5-phosphate oxidase (anaerboic, EC 1.4.3.5
   NAD+ + Pyridoxine 5-phosphate → H+ + NADH + Pyridoxal 5-phosphate  (cytoplasm)

9. Pyridoxine biosynthesis glutamine amidotransferase, EC 2.4.2.-
   Glyceraldehyde 3-phosphate + L-glutamine + D-ribulose 5-phosphate(2-) → L-glutamate + 3 H2O + H+ + phosphate + Pyridoxal 5-phosphate  (cytoplasm)

10. Pyridoxamine Kinase, EC 2.7.1.35
   ATP + Pyridoxamine → ADP + H+ + Pyridoxamine 5-phosphate  (cytoplasm)
   Genes: PFLSS101_RS00260

11. Pyridoxamine 5-Phosphate Oxidase, EC 1.4.3.5
   H2O + O2 + Pyridoxamine 5-phosphate → Hydrogen peroxide + Ammonium + Pyridoxal 5-phosphate  (cytoplasm)
   Genes: PFLSS101_RS19860

12. Pyridoxal Kinase, EC 2.7.1.35
   ATP + Pyridoxal → ADP + H+ + Pyridoxal 5-phosphate  (cytoplasm)
   Genes: 1038924.3.5256_11.peg

13. Pyridoxine Kinase, EC 2.7.1.35
   ATP + Pyridoxine → ADP + H+ + Pyridoxine 5-phosphate  (cytoplasm)
   Genes: PFLSS101_RS00260

Subsystem: Vitamin B6 metabolism